286636.3 (emmamglass/PATHGENN), a genome-scale metabolic model of Streptococcus pyogenes MGAS10394: subsystems with one or two reactions
The model file names no subsystems; reactions are grouped by the subsystem or pathway that their identifiers have in BiGG, VMH, KEGG or MetaCyc, so a group may be only a fragment of its pathway.
Identifiers like spy:SPy_1772 are KEGG genes, often of other species, which seem to stand in for this genome's matching genes.

1. Glu-Trna(Gln):L-Glutamine Amido-Ligase(Adp-Forming), EC 6.3.5.7
   H2O + ATP + L-Glutamine + Glu-tRNA(Gln) <=> ADP + Phosphate + L-Glutamate + Gln-tRNA(Gln) + H+  (cytosol)
   Genes: spy:SPy_1772 or spa:M6_Spy1500 or spa:M6_Spy1501
2. Asp-tRNA(Asn):L-glutamine amido-ligase (ADP-forming), EC 6.3.5.6
   Asn-tRNA(Asn) + ADP + Phosphate + L-Glutamate + 2 H+ <=> Asp-tRNA(Asn) + H2O + ATP + L-Glutamine  (cytosol)
   Genes: spy:SPy_1772 or spa:M6_Spy1500 or spa:M6_Spy1501
Subsystem: Aminoacyl-tRNA biosynthesis

1. 1-deoxy-1-imino-D-erythrose 4-phosphate synthase, EC 2.2.1.1
   ribose-5-phosphate + Aminofructose 6-phosphate <=> Iminoerythrose 4-phosphate + Sedoheptulose7-phosphate  (cytosol)
   Genes: spa:M6_Spy1423 or apv:Apar_0129
Subsystem: Biosynthesis of ansamycins

1. Transketolase, Putative, EC 2.2.1.1
   D-fructose-6-phosphate + Glyceraldehyde3-phosphate <=> D-Erythrose4-phosphate + D-Xylulose5-phosphate  (cytosol)
   Genes: spa:M6_Spy1423 or apv:Apar_0129
2. Sedoheptulose 1,7-Bisphosphate D-Glyceraldehyde-3-Phosphate-Lyase, EC 4.1.2.-, 4.1.2.13
   Glycerone-phosphate + D-Erythrose4-phosphate <=> Sedoheptulose 1,7-bisphosphate  (cytosol)
   Genes: spa:M6_Spy1616
Subsystem: Carbon fixation in photosynthetic organisms

1. CTP:3-deoxy-D-manno-octulosonate cytidylyltransferase, EC 2.7.7.38
   CTP + KDO => CMP-KDO + PPi + H+  (cytosol)
   Genes: lyj:FKV23_08795
Subsystem: Lipopolysaccharide biosynthesis

1. epsilon-Caprolactone lactonohydrolase, EC 3.1.1.-, 3.1.1.17
   2-Oxepanone + H2O => 6-Hydroxyhexanoate + H+  (cytosol)
   Genes: sequ:Q426_07040 or spz:M5005_Spy1069
Subsystem: Caprolactam degradation

1. Beta-D-Glucosyl-2-Coumarinate Glucohydrolase, EC 3.2.1.21
   beta-D-Glucosyl-2-coumarinate + H2O <=> 2-Coumarinate + beta-D-Glucose  (cytosol)
   Genes: noa:BKM31_32915 or spa:M6_Spy1331
2. S-Adenosyl-L-Methionine:Caffeoyl-Coa 3-O-Methyltransferase, EC 2.1.1.104
   5-Hydroxyferuloyl-CoA + S-Adenosyl-L-methionine <=> Sinapoyl-CoA + S-Adenosyl-homocysteine + H+  (cytosol)
   Genes: bsto:C0V70_03435
Subsystem: Phenylpropanoid biosynthesis

1. Biotin:CoA ligase (AMP-forming), EC 6.2.1.11, 6.3.4.10, 6.3.4.11
   BIOT + ATP => Biotinyl-5-AMP + PPi  (cytosol)
   Genes: spm:spyM18_1374
2. Biotinyl-5'-AMP:apo-[carboxylase] ligase (AMP-forming), EC 6.3.4.10, 6.3.4.11, 6.3.4.15
   Apo-[carboxylase] + Biotinyl-5-AMP <=> Holo-[carboxylase] + AMP + 2 H+  (cytosol)
   Genes: spm:spyM18_1374
Subsystem: Biotin metabolism

1. Phosphoenolpyruvate:glycerone phosphotransferase, EC 2.7.1.121
   Glycerone + Phosphoenolpyruvate => Pyruvate + Glycerone-phosphate  (cytosol)
   Genes: spa:M6_Spy0461 or mpro:BJP34_00205 or cai:Caci_1098 or spf:SpyM51435 or spf:SpyM51436 or oan:Oant_4071
Subsystem: glycerol degradation V

1. Pyruvate Dehydrogenase, EC 1.2.1.-, 1.2.1.M10, 1.2.4.1
   NAD + CoA + Pyruvate <=> Acetyl-CoA + NADH + CO2  (cytosol)
   Genes: spa:M6_Spy0778 or spm:spyM18_1009 or spz:M5005_Spy0752 or spa:M6_Spy0779
Subsystem: pyruvate fermentation to acetate and lactate I

1. Sulfatide sulfohydrolase, EC 3.1.6.1, 3.1.6.8
   Sulfatide + H2O <=> Cerebroside + Sulfate + H+  (cytosol)
   Genes: vir:X953_15095
2. R06099, EC 3.2.1.23
   LacCer + H2O <=> alpha-D-Galactose + Glucocerebroside  (cytosol)
   Genes: spa:M6_Spy1322
Subsystem: Sphingolipid metabolism

1. Estrone 3-sulfate sulfohydrolase, EC 3.1.6.1, 3.1.6.2
   Estrone 3-sulfate + H2O => Estrone + Sulfate + H+  (cytosol)
   Genes: vir:X953_15095
Subsystem: Steroid hormone biosynthesis

1. Retinol Dehydrogenase, EC 1.1.1.1, 1.1.1.105
   Retinol + NAD <=> Retinal + NADH + H+  (cytosol)
   Genes: anp:FK178_02555 or std:SPPN_10495 or spa:M6_Spy0832 or spa:M6_Spy0090
Subsystem: Retinol metabolism

1. 2-Aminomuconate Aminohydrolase, EC 3.5.99.5
   o-Aminomuconate + H2O => 4-Oxalocrotonate + NH3  (cytosol)
   Genes: lyt:DWG18_05825
2. Indole Acetamide Hydrolase, EC 3.5.1.4
   Indole-3-acetamide + H2O => Indoleacetate + NH3  (cytosol)
   Genes: lagg:B0E33_10030 or spa:M6_Spy0722 or spa:M6_Spy1702 or vei:Veis_0353
Subsystem: Tryptophan metabolism

1. rxn07486, EC 2.7.1.69
   L-Ascorbate + Protein N-pros-phosphohistidine <=> L-Ascorbate 6-phosphate + Protein histidine  (cytosol)
   Genes: spa:M6_Spy1670 or spm:spyM18_0175 or spy:SPy_0175 or spa:M6_Spy1671 or vpn:A21D_03954 or pih:UB51_09680 or spa:M6_Spy1672 or spa:M6_Spy0194 or carc:NY10_898
2. L-ascorbate 6-phosphate lactonase, EC 3.1.1.-
   H2O + L-Ascorbate 6-phosphate <=> 3-keto-L-gulonate-6-phosphate  (cytosol)
   Genes: spy:SPy_0182
Subsystem: Ascorbate and aldarate metabolism

1. ATP:lipoate adenylyltransferase, EC 2.7.7.63
   (R)-Lipoic acid + ATP => PPi + Lipoyl-AMP  (cytosol)
   Genes: plh:VT85_09320 or spa:M6_Spy0783 or spf:SpyM50870
2. rxn07585, EC 2.7.7.63
   Lipoyl-AMP + Apoprotein <=> Protein N6-(lipoyl)lysine + AMP + 2 H+  (cytosol)
   Genes: plh:VT85_09320 or spa:M6_Spy0783 or spf:SpyM50870
Subsystem: Lipoic acid metabolism

1. N-Acetyl-D-galactosaminyl-(N-acetylneuraminyl)-D-galactosyl-D- glucosylceramide N-acetylhexosaminohydrolase, EC 3.2.1.52
   GM2 + H2O <=> GM3 + N-Acetyl-beta-D-galactosamine  (cytosol)
   Genes: stv:V470_10735 or fbe:FF125_09250
Subsystem: Glycosphingolipid biosynthesis - ganglio series

1. rxn03704, EC 1.13.11.2
   3-Vinylcatechol + O2 => 2-Hydroxy-6-oxoocta-2,4,7-trienoate + H+  (cytosol)
   Genes: too:C7K38_03785 or spa:M6_Spy1786
2. Acrylamidase, EC 3.5.1.4
   Acrylamide + H2O => Acrylate + NH3  (cytosol)
   Genes: lagg:B0E33_10030 or spa:M6_Spy0722 or spa:M6_Spy1702 or vei:Veis_0353
Subsystem: Styrene degradation

1. GDPmannose:dolichyl-phosphate O-beta-D-mannosyltransferase, EC 2.4.1.83
   GDP-mannose + Dolichyl phosphate + H+ <=> Dolichyl phosphate D-mannose + GDP  (cytosol)
   Genes: psf:PSE_3520 or msub:BK009_05120 or asul:DFR86_08070 or siy:YG5714_2253
Subsystem: N-Glycan biosynthesis

1. Adenylyl-Molybdopterin:Molybdate Molybdate Transferase (Amp-Forming), EC 2.10.1.1
   Molybdate + 5'-O-{[({[(5aR,8R,9aR)-2-amino-4-oxo-6-sulfanyl-7-sulfido-3,5,5a,8,9a,10-hexahydro-4H-pyrano[3,2-g]pteridin-8-yl]methoxy}phosphinato)oxy]phosphinato}adenosine + H+ <=> Mo-molybdopterin + H2O + AMP  (cytosol)
   Genes: iva:Isova_2221 or aai:AARI_04680
Subsystem: molybdenum cofactor biosynthesis

1. Butanoyl-CoA:acetoacetate CoA-transferase, EC 2.8.3.9
   Acetoacetate + Butyryl-CoA <=> Butyrate + Acetoacetyl-CoA  (cytosol)
   Genes: spa:M6_Spy0168 or spa:M6_Spy1392 or spg:SpyM3_0109 or spa:M6_Spy1391
2. glutarate-semialdehyde:NAD+ oxidoreductase, EC 1.2.1.20
   5-Oxopentanoate + H2O + NAD <=> Glutarate + NADH + 2 H+  (cytosol)
   Genes: spa:M6_Spy0807
Subsystem: Lysine degradation

1. R06113, EC 3.2.1.122, 3.2.1.93
   H2O + Trehalose 6-phosphate <=> beta-D-Glucose + beta-D-Glucose 6-phosphate  (cytosol)
   Genes: spa:M6_Spy1782
Subsystem: trehalose degradation I (low osmolarity)

1. O3-Acetyl-L-serine acetate-lyase (adding hydrogen sulfide), EC 2.5.1.47
   O-Acetyl-L-serine + Selenide <=> Selenocysteine + Acetate  (cytosol)
   Genes: spa:M6_Spy1375
Subsystem: superpathway of seleno-compound metabolism

1. 2-Oxoglutarate dehydrogenase complex, EC 1.2.1.M9, 1.2.4.2, 1.8.1.4
   NAD + CoA + 2-Oxoglutarate <=> Succinyl-CoA + NADH + CO2  (cytosol)
   Genes: spa:M6_Spy0779
Subsystem: superpathway of cytosolic glycolysis (plants), pyruvate dehydrogenase and TCA cycle

1. rxn07573, EC 1.1.1.-
   3-Oxostearoyl-CoA + NADPH + H+ <=> 3-Hydroxystearoyl-CoA + NADP  (cytosol)
   Genes: spy:SPy_1749 or spa:M6_Spy0383
Subsystem: Biosynthesis of unsaturated fatty acids

1. 3-Hydroxypropionyl-CoA hydro-lyase, EC 4.2.1.116, 4.2.1.17
   3-Hydroxypropanoyl-CoA <=> Acrylyl-CoA + H2O  (cytosol)
   Genes: dex:HWD60_13890
Subsystem: beta-Alanine metabolism

1. Atech2, EC 4.2.1.119, 4.2.1.17, 4.2.1.55
   3-Hydroxybutanoyl-CoA <=> H2O + Crotonyl-CoA  (cytosol)
   Genes: dex:HWD60_13890
Subsystem: unsaturated, even numbered fatty acid beta-oxidation

1. Glutathione: 15-HPETE oxidoreductase, EC 1.11.1.9
   15(S)-HPETE + 2 GSH => 15(S)-HETE + H2O + Oxidized glutathione  (cytosol)
   Genes: hyz:AXW84_14840 or spa:M6_Spy0524
2. Glutathione: 5-HPETE oxidoreductase, EC 1.11.1.9
   5(S)-HPETE + 2 GSH => 5-HETE + H2O + Oxidized glutathione  (cytosol)
   Genes: hyz:AXW84_14840 or spa:M6_Spy0524
Subsystem: Arachidonic acid metabolism

1. rxn04482
   (S)-4-Hydroxymandelate + FMN <=> 4-Hydroxybenzoylformate + FMNH2  (cytosol)
   Genes: noe:CLI64_13360
Subsystem: Biosynthesis of vancomycin group antibiotics

1. Complex_II, EC 1.3.5.1
   Q + Succinate <=> QH2 + Fumarate  (cytosol)
   Genes: kin:AB182_14430 or lpd:AYR62_15150
Subsystem: Citrate cycle (TCA cycle)

1. Atp:3'-Dephospho-Coa 5-Triphosphoribosyltransferase, EC 2.4.2.52, 2.7.8.25
   ATP + Dephospho-CoA <=> 2'-(5''-triphosphoribosyl)-3'-dephospho-CoA + Adenine  (cytosol)
   Genes: lpse:FGL85_07390 or spa:M6_Spy0887 or auh:AWM75_07060
Subsystem: citrate lyase activation

1. Valine--Pyruvate Aminotransferase, EC 2.6.1.66
   Pyruvate + L-Valine <=> L-Alanine + 3-Methyl-2-oxobutanoate  (cytosol)
   Genes: spf:SpyM50332
2. 2-aceto-2-hydroxy-butyrate synthase, EC 2.2.1.6
   Pyruvate + H+ + 2-Oxobutyrate <=> CO2 + 2-Aceto-2-hydroxybutanoate  (cytosol)
Subsystem: Valine, leucine and isoleucine biosynthesis

1. Alcohol:Nad+ Oxidoreductase, EC 1.1.1.1
   (2-Naphthyl)methanol + NAD <=> 2-Naphthaldehyde + NADH + H+  (cytosol)
   Genes: std:SPPN_10495 or spa:M6_Spy0832 or spa:M6_Spy0090 or spa:M6_Spy0088
2. 1-Hydroxymethylnaphthalene:Nad+ Oxidoreductase, EC 1.1.1.1
   1-Naphthalenemethanol + NAD <=> 1-Naphthaldehyde + NADH + H+  (cytosol)
   Genes: std:SPPN_10495 or spa:M6_Spy0832 or spa:M6_Spy0090 or spa:M6_Spy0088
Subsystem: Naphthalene degradation

1. 3-Ketolactose Hydrolase, EC 3.2.1.23
   3-Ketolactose + H2O <=> 3-Keto-beta-D-galactose + beta-D-Glucose  (cytosol)
   Genes: spa:M6_Spy1322
Subsystem: lactose degradation II

1. Udp-N-Acetyl-D-Glucosamine:Undecaprenyl-Phosphate N-Acetyl-D-Glucosamine Phosphotransferase, EC 2.7.8.33
   UDP-N-acetylglucosamine + Undecaprenylphosphate <=> Undecaprenyl diphospho N-acetyl-glucosamine + UMP  (cytosol)
   Genes: spa:M6_Spy0272
Subsystem: enterobacterial common antigen biosynthesis

1. Carbonic acid hydro-lyase, EC 4.2.1.1
   H+ + H2CO3 <=> H2O + CO2  (cytosol)
   Genes: spa:M6_Spy0232
Subsystem: cyanate degradation

1. Udp-N-Acetyl-D-Mannosamine:N-Acetyl-Beta-D-Glucosaminyldiphosphoundecaprenol Beta-1,4-N-Acetylmannosaminyltransferase, EC 2.4.1.187
   UDP-N-acetyl-D-mannosamine + Undecaprenyl diphospho N-acetyl-glucosamine <=> N-Acetyl-beta-D-mannosaminyl-1,4-N-acetyl-D- glucosaminyldiphosphoundecaprenol + UDP  (cytosol)
Subsystem: poly(ribitol phosphate) wall teichoic acid biosynthesis I (B. subtilis)

1. RXN-13120
   (2Z,4E)-2-hydroxyhexa-2,4-dienedioate <=> (3E)-2-oxohex-3-enedioate  (cytosol)
Subsystem: orthanilate degradation

1. rxn41088_c
   Isobutyryl-CoA + 9 NADPH + 8 H+ + 2 Malonyl-acyl-carrierprotein- <=> (E)-8-methyl-6-nonenoate + 5 H2O + 9 NADP + CoA + 2 ACP  (cytosol)
2. RXN-8926
   3 H2O + H+ + Isobutyryl-CoA + 2 Malonyl-acyl-carrierprotein- <=> 4 O2 + CoA + 2 ACP + (E)-8-methyl-6-nonenoate  (cytosol)
Subsystem: capsaicin biosynthesis

1. Nitrite reductase (NAD(P)H), EC 1.7.1.4
   3 NADH-P-OR-NOP + 4 H+ + Nitrite <=> 3 NAD(P)+ + 2 H2O + NH3  (cytosol)
Subsystem: nitrate reduction V (assimilatory)

1. L-Aspartate-4-Semialdehyde Hydro-Lyase (Adding Pyruvate And Cyclizing), EC 4.2.1.52
   Pyruvate + L-Aspartate4-semialdehyde => Dihydrodipicolinate + 2 H2O + H+  (cytosol)
Subsystem: L-lysine biosynthesis I

1. SULFITE-REDUCTASE-FERREDOXIN-RXN, EC 1.8.7.1
   6 Oxidized-ferredoxins + 3 H2O + H2S <=> 6 Reduced-ferredoxins + 6 H+ + Sulfite  (cytosol)
Subsystem: assimilatory sulfate reduction II

1. L-Lysine:NAD+ 6-oxidoreductase (deaminating), EC 1.4.1.18
   H2O + NAD + L-Lysine <=> Allysine + NADH + NH3 + H+  (cytosol)
Subsystem: Tropane, piperidine and pyridine alkaloid biosynthesis

1. rxn41427_c, EC 2.8.1.m
   3 H+ + H2S + L-Aspartate4-semialdehyde + 2 Reduced-ferredoxins <=> H2O + Homocysteine + 2 Oxidized-ferredoxins  (cytosol)
Subsystem: L-methionine biosynthesis IV (archaea)

1. benzene-1,4-diol synthase, EC 3.5.4.-
   H2O + H+ + p-Aminophenol <=> NH3 + Quinol  (cytosol)
Subsystem: 4-aminophenol degradation

1. 4-Hydroxyphenylacetate Hydrolase, EC 3.1.1.-, 3.1.1.2
   4-Hydroxyphenylacetate + H2O <=> Acetate + Quinol  (cytosol)
Subsystem: Bisphenol degradation

1. RXN-9458.ce
   2 Fe2+ [extracellular] <=> 2 Fe2+ [cytosol]
Subsystem: iron reduction and absorption

1. Phenylalanine Ammonia-Lyase, EC 4.3.1.24, 4.3.1.25, 4.3.1.5
   L-Phenylalanine => NH3 + (E)-Cinnamate  (cytosol)
Subsystem: suberin monomers biosynthesis

1. rxn40789_c, EC 1.2.1.85
   H2O + NAD + 2-Hydroxymuconic semialdehyde <=> NADH + 2 H+ + (2Z,4E)-2-hydroxyhexa-2,4-dienedioate  (cytosol)
Subsystem: toluene degradation IV (aerobic) (via catechol)

1. Trans-Rxn0-239.Cp
   Nitrite [extracellular] + Nitrate [extracellular] <=> Nitrate [cytosol] + Nitrite [cytosol]
Subsystem: nitrate reduction I (denitrification)

1. rxn45899_c
   L-Threonine <=> H2O + 2-Aminobut-2-enoate  (cytosol)
Subsystem: superpathway of branched chain amino acid biosynthesis

1. L-Alpha-Aminoadipate Delta-Semialdehyde:Nad+ Oxidoreductase, EC 1.2.1.31
   H2O + Allysine + NAD(P)+ <=> 2 H+ + L-2-Aminoadipate + NADH-P-OR-NOP  (cytosol)
Subsystem: L-lysine degradation XI (mammalian)

1. Farnesyl Diphosphate:Isopentenyl Diphosphate Farnesyl Cistransferase, EC 2.5.1.-
   Isopentenyldiphosphate + Farnesyldiphosphate => trans,trans,cis-Geranylgeranyl diphosphate + PPi + H+  (cytosol)
Subsystem: rubber biosynthesis

1. rxn44063_c
   NAD + 2-Oxoadipate <=> NADH + H+ + (3E)-2-oxohex-3-enedioate  (cytosol)
Subsystem: 2-amino-3-carboxymuconate semialdehyde degradation to glutaryl-CoA

1. R09996
   2 NO <=> O2 + N2  (cytosol)
Subsystem: nitrite-dependent anaerobic methane oxidation

1. D-glucose transport in via proton symport
   D-Glucose [extracellular] + H+ [extracellular] <=> D-Glucose [cytosol] + H+ [cytosol]
Subsystem: 1,3-propanediol biosynthesis (engineered)

1. bifurcating [FeFe] hydrogenase, EC 1.12.1.4
   NAD + 2 H2 + 2 Oxidized-ferredoxins <=> NADH + 3 H+ + 2 Reduced-ferredoxins  (cytosol)
Subsystem: hydrogen production I

1. Reduced Flavodoxin:Dinitrogen Oxidoreductase (Atp-Hydrolysing), EC 1.19.6.1
   H2O + ATP + 7 H+ + N2 + 6 Reduced-flavodoxins <=> ADP + Phosphate + 2 NH3 + 6 Oxidized-flavodoxins  (cytosol)
Subsystem: nitrogen fixation II (flavodoxin)